Phenylalanine, tyrosine and tryptophan biosynthesis in Shigella flexneri 5 str. 8401
Subsystem of Shigella flexneri 5 str. 8401_GCF_000013585.1.seed (wupeng1998/PEAR), a genome-scale metabolic model of Shigella flexneri 5 str. 8401. It holds 19 reactions and 17 genes.
The model file names no subsystems; reactions are grouped by the subsystem or pathway that their identifiers have in BiGG, VMH, KEGG or MetaCyc, so a group may be only a fragment of its pathway.

1. ATP:shikimate 3-phosphotransferase, EC 2.7.1.71
   ATP + Shikimate => ADP + H+ + 3-phosphoshikimate  (cytosol)
   Genes: WP_000193393.1 or WP_000818618.1

2. Phosphoenolpyruvate:3-phosphoshikimate 5-O-(1-carboxyvinyl)-transferase, EC 2.5.1.19
   Phosphoenolpyruvate + 3-phosphoshikimate <=> Phosphate + 5-O--1-Carboxyvinyl-3-phosphoshikimate  (cytosol)
   Genes: WP_000225221.1 or WP_000445222.1

3. 5-O-(1-Carboxyvinyl)-3-phosphoshikimate phosphate-lyase (chorismate-forming), EC 4.2.3.5
   5-O--1-Carboxyvinyl-3-phosphoshikimate => Phosphate + Chorismate  (cytosol)
   Genes: WP_000918473.1

4. Chorismate pyruvate-lyase (amino-accepting), EC 4.1.3.27
   L-Glutamine + Chorismate => Pyruvate + L-Glutamate + H+ + Anthranilate  (cytosol)
   Genes: WP_001194617.1 and WP_000763499.1

5. N-(5-Phospho-D-ribosyl)anthranilate:pyrophosphate phosphoribosyl-transferase, EC 2.4.2.18
   Anthranilate + PRPP => PPi + H+ + N-5-phosphoribosyl-anthranilate  (cytosol)
   Genes: WP_000763499.1

6. N-(5-Phospho-beta-D-ribosyl)anthranilate ketol-isomerase, EC 5.3.1.24
   N-5-phosphoribosyl-anthranilate <=> 1-(2-carboxyphenylamino)-1-deoxyribulose 5-phosphate  (cytosol)
   Genes: WP_000983893.1

7. 1-(2-Carboxyphenylamino)-1-deoxy-D-ribulose-5-phosphate carboxy-lyase(cyclizing), EC 4.1.1.48
   H+ + 1-(2-carboxyphenylamino)-1-deoxyribulose 5-phosphate => H2O + CO2 + Indoleglycerol phosphate  (cytosol)
   Genes: WP_000983893.1

8. (1S,2R)-1-C-(indol-3-yl)glycerol 3-phosphate D-glyceraldehyde-3-phosphate-lyase, EC 4.1.2.8, 4.2.1.20
   Indoleglycerol phosphate <=> Glyceraldehyde3-phosphate + indol  (cytosol)
   Genes: WP_000209520.1 and WP_000443061.1

9. L-serine hydro-lyase (adding indole; L-tryptophan-forming), EC 4.2.1.122, 4.2.1.20
   L-Serine + indol => H2O + L-Tryptophan  (cytosol)
   Genes: WP_000209520.1 and WP_000443061.1

10. Chorismate pyruvatemutase, EC 5.4.99.5
   Chorismate => Prephenate  (cytosol)
   Genes: WP_000200120.1 or WP_000225221.1 or WP_000200120.1

11. Prephenate:NAD+ oxidoreductase(decarboxylating), EC 1.3.1.12
   NAD + Prephenate => NADH + CO2 + p-hydroxyphenylpyruvate  (cytosol)
   Genes: WP_000225221.1 or WP_000445222.1

12. Prephenate:NADP+ oxidoreductase(decarboxylating), EC 1.3.1.13
   NADP + Prephenate => NADPH + CO2 + p-hydroxyphenylpyruvate  (cytosol)
   Genes: WP_000225221.1

13. prephenate hydro-lyase (decarboxylating; phenylpyruvate-forming), EC 4.2.1.51, 4.2.1.91
   H+ + Prephenate => H2O + CO2 + Phenylpyruvate  (cytosol)
   Genes: WP_000200120.1 or WP_000225221.1 or WP_000200120.1

14. chorismate pyruvate-lyase (amino-accepting; anthranilate-forming), EC 4.1.3.27
   NH3 + Chorismate => H2O + Pyruvate + H+ + Anthranilate  (cytosol)
   Genes: WP_001194617.1 and WP_000763499.1

15. Shikimate:NADP+ 3-oxidoreductase, EC 1.1.1.25, 1.1.1.282
   NADP + Shikimate <=> NADPH + H+ + 3-Dehydroshikimate  (cytosol)
   Genes: WP_000451223.1

16. Phosphoenolpyruvate:D-erythrose-4-phosphate C-(1-carboxyvinyl)transferase (phosphate hydrolysing, 2-carboxy-2-oxoethyl-forming), EC 2.5.1.54, 4.1.2.15
   H2O + Phosphoenolpyruvate + D-Erythrose4-phosphate => Phosphate + DAHP  (cytosol)
   Genes: WP_001109193.1 or WP_001082206.1 or WP_000548559.1

17. 2-Dehydro-3-deoxy-D-arabino-heptonate 7-phosphate phosphate-lyase (cyclyzing), EC 4.2.3.4
   DAHP => Phosphate + 5-Dehydroquinate  (cytosol)
   Genes: WP_000439873.1

18. 3-Dehydroquinate hydro-lyase, EC 4.2.1.10
   5-Dehydroquinate => H2O + 3-Dehydroshikimate  (cytosol)
   Genes: WP_000860164.1

19. L-arogenate:NAD+ oxidoreductase, EC 1.3.1.43, 1.3.1.79
   NAD + Pretyrosine => NADH + CO2 + L-Tyrosine  (cytosol)
   Genes: WP_000225221.1